KBase model GCF_002222615.2: Glycolysis / Gluconeogenesis
Organism: Bacteroides caccae
14 reactions and 19 genes.
The model file names no subsystems; reactions are grouped by the subsystem or pathway that their identifiers have in BiGG, VMH, KEGG or MetaCyc, so a group may be only a fragment of its pathway.

- ATP + Oxaloacetate → ADP + CO2 + Phosphoenolpyruvate in the cytosol. ATP:oxaloacetate carboxy-lyase (transphosphorylating;phosphoenolpyruvate-forming) (EC 4.1.1.49), encoded by CGC64_RS02300.
- ATP + Pyruvate ⇌ ADP + Phosphoenolpyruvate + H+ in the cytosol. ATP:pyruvate 2-O-phosphotransferase (EC 2.7.1.40), encoded by CGC64_RS02625.
- 2-Phospho-D-glycerate ⇌ H2O + Phosphoenolpyruvate in the cytosol. 2-phospho-D-glycerate hydro-lyase (phosphoenolpyruvate-forming) (EC 4.2.1.11), encoded by CGC64_RS08990.
- NAD + Phosphate + Glyceraldehyde3-phosphate ⇌ NADH + H+ + 1,3-Bisphospho-D-glycerate in the cytosol. D-Glyceraldehyde-3-phosphate:NAD+ oxidoreductase(phosphorylating) (EC 1.2.1.12, 1.2.1.59), encoded by CGC64_RS07650.
- ATP + 3-Phosphoglycerate ⇌ ADP + 1,3-Bisphospho-D-glycerate in the cytosol. ATP:3-phospho-D-glycerate 1-phosphotransferase (EC 2.7.2.3), encoded by CGC64_RS16575.
- Glyceraldehyde3-phosphate ⇌ Glycerone-phosphate in the cytosol. D-glyceraldehyde-3-phosphate aldose-ketose-isomerase (EC 5.3.1.1), encoded by CGC64_RS06340 and CGC64_RS06345.
- Acetyl-CoA + Dihydrolipoamide ⇌ CoA + S-Acetyldihydrolipoamide in the cytosol. acetyl-CoA:enzyme N6-(dihydrolipoyl)lysine S-acetyltransferase (EC 2.3.1.12), encoded by CGC64_RS10210.
- 2-Phospho-D-glycerate ⇌ 3-Phosphoglycerate in the cytosol. 2-Phospho-D-glycerate 2,3-phosphomutase (EC 5.4.2.1, 5.4.2.11, 5.4.2.12), encoded by CGC64_RS16400 or CGC64_RS04715.
- Pyruvate + TPP + H+ → CO2 + 2-Hydroxyethyl-ThPP in the cytosol. pyruvate:thiamin diphosphate acetaldehydetransferase (decarboxylating) (EC 1.2.4.1, 2.2.1.6, 4.1.1.1), encoded by CGC64_RS18235 and CGC64_RS18230.
- Glucose-1-phosphate ⇌ D-glucose-6-phosphate in the cytosol. alpha-D-Glucose 1-phosphate 1,6-phosphomutase (EC 5.4.2.2, 5.4.2.5), encoded by CGC64_RS15980.
- D-glucose-6-phosphate ⇌ beta-D-Glucose 6-phosphate in the cytosol. alpha-D-Glucose 6-phosphate ketol-isomerase (EC 5.1.3.15, 5.3.1.9), encoded by CGC64_RS18420.
- beta-D-Glucose 6-phosphate ⇌ D-fructose-6-phosphate in the cytosol. beta-D-Glucose 6-phosphate ketol-isomerase (EC 5.3.1.9), encoded by CGC64_RS18420.
- ATP + beta-D-Glucose ⇌ ADP + H+ + beta-D-Glucose 6-phosphate in the cytosol. ATP:beta-D-glucose 6-phosphotransferase (EC 2.7.1.1, 2.7.1.2), encoded by CGC64_RS01135 or CGC64_RS17245.
- D-Glucose ⇌ beta-D-Glucose in the cytosol. D-glucose 1-epimerase (EC 5.1.3.3), encoded by CGC64_RS04930 and CGC64_RS10345 and CGC64_RS10365.

Genes: CGC64_RS02300, CGC64_RS02625, CGC64_RS07650, CGC64_RS18420, CGC64_RS06340, CGC64_RS06345, CGC64_RS10210, CGC64_RS01135, CGC64_RS17245, CGC64_RS16575, CGC64_RS16400, CGC64_RS04715, CGC64_RS18235, CGC64_RS18230, CGC64_RS08990, CGC64_RS15980, CGC64_RS04930, CGC64_RS10345, CGC64_RS10365